A KEGG organism pathway
Organism: Nitrosomonas eutropha (Prokaryotes > Bacteria > Betaproteobacteria > Nitrosomonas)
Derived from the reference map by orthology, which does not show that the pathway is active here.

## Reaction sequence 1
(1) ADP => dADP. dADP + Thioredoxin disulfide + H2O <=> Thioredoxin + ADP (R02017, EC 1.17.4.1). Catalysed by ribonucleoside-diphosphate reductase alpha chain: Neut_2467; ribonucleoside-diphosphate reductase beta chain: Neut_2468.
(2) dADP <=> dATP. ATP + dADP <=> ADP + dATP (R01137, EC 2.7.4.6). Catalysed by nucleoside-diphosphate kinase: Neut_2172.
(3) New starting compound: GDP => dGDP. dGDP + Thioredoxin disulfide + H2O <=> GDP + Thioredoxin (R02019, EC 1.17.4.1). Catalysed by ribonucleoside-diphosphate reductase alpha chain: Neut_2467; ribonucleoside-diphosphate reductase beta chain: Neut_2468.
(4) dGDP <=> dGTP. ATP + dGDP <=> ADP + dGTP (R01857, EC 2.7.4.6). Catalysed by nucleoside-diphosphate kinase: Neut_2172.
(5) New starting compound: CDP => dCDP. dCDP + Thioredoxin disulfide + H2O <=> Thioredoxin + CDP (R02024, EC 1.17.4.1). Catalysed by ribonucleoside-diphosphate reductase alpha chain: Neut_2467; ribonucleoside-diphosphate reductase beta chain: Neut_2468.
(6) dCDP <=> dCTP. ATP + dCDP <=> ADP + dCTP (R02326, EC 2.7.4.6). Catalysed by nucleoside-diphosphate kinase: Neut_2172.
(7) New starting compound: UDP <=> dUDP. dUDP + Thioredoxin disulfide + H2O <=> Thioredoxin + UDP (R02018, EC 1.17.4.1). Catalysed by ribonucleoside-diphosphate reductase alpha chain: Neut_2467; ribonucleoside-diphosphate reductase beta chain: Neut_2468.
(8) dUDP <=> dUTP. ATP + dUDP <=> ADP + dUTP (R02331, EC 2.7.4.6). Catalysed by nucleoside-diphosphate kinase: Neut_2172.

## Reaction sequence 2
(1) UDP <=> dUDP. Reaction R02018 (Neut_2467, Neut_2468), as in step 7 of reaction sequence 1.
(2) dUDP <=> dUTP. Reaction R02331 (Neut_2172), as in step 8 of reaction sequence 1.
(3) dUTP => dUMP. dUTP + H2O <=> dUMP + Diphosphate (R02100, EC 3.6.1.23). Catalysed by dUTP diphosphatase: Neut_0784.
(4) dUMP => dTMP. dUMP + 5,10-Methylenetetrahydrofolate <=> Dihydrofolate + dTMP (R02101, EC 2.1.1.45). Catalysed by thymidylate synthase: Neut_1021.
(5) dTMP => dTDP. ATP + dTMP <=> ADP + dTDP (R02094, EC 2.7.4.9). Catalysed by dTMP kinase: Neut_0536.
(6) dTDP <=> dTTP. ATP + dTDP <=> ADP + dTTP (R02093, EC 2.7.4.6). Catalysed by nucleoside-diphosphate kinase: Neut_2172.

## Reaction sequence 3
(1) IMP => Xanthosine 5'-phosphate. IMP + NAD+ + H2O <=> Xanthosine 5'-phosphate + NADH + H+ (R01130, EC 1.1.1.205). Catalysed by IMP dehydrogenase: Neut_2250.
(2) Xanthosine 5'-phosphate => GMP. ATP + Xanthosine 5'-phosphate + Ammonia <=> AMP + Diphosphate + GMP (R01230, EC 6.3.5.2). Catalysed by GMP synthase (glutamine-hydrolysing): Neut_2251. Alternatively: ATP + Xanthosine 5'-phosphate + L-Glutamine + H2O <=> AMP + Diphosphate + GMP + L-Glutamate (R01231, EC 6.3.5.2). Catalysed by GMP synthase (glutamine-hydrolysing): Neut_2251.
(3) GMP <=> GDP. ATP + GMP <=> ADP + GDP (R00332, EC 2.7.4.8). Catalysed by guanylate kinase: Neut_0614.
(4) GDP <=> GTP. ATP + GDP <=> ADP + GTP (R00330, EC 2.7.4.6). Catalysed by nucleoside-diphosphate kinase: Neut_2172.

## Reaction sequence 4
(1) UMP <=> UDP. ATP + UMP <=> ADP + UDP (R00158, EC 2.7.4.22). Catalysed by uridylate kinase: Neut_2033.
(2) UDP <=> UTP. ATP + UDP <=> ADP + UTP (R00156, EC 2.7.4.6). Catalysed by nucleoside-diphosphate kinase: Neut_2172.
(3) UTP => CTP. ATP + UTP + Ammonia <=> ADP + Orthophosphate + CTP (R00571, EC 6.3.4.2). Catalysed by CTP synthase: Neut_2483. Alternatively: ATP + UTP + L-Glutamine + H2O <=> ADP + Orthophosphate + CTP + L-Glutamate (R00573, EC 6.3.4.2). Catalysed by CTP synthase: Neut_2483.
(4) CTP <=> CDP. ATP + CDP <=> ADP + CTP (R00570, EC 2.7.4.6). Catalysed by nucleoside-diphosphate kinase: Neut_2172.

## Reaction sequence 5 (genes listed for only part of it)
(1) AMP => IMP. Reaction R00181. No gene is listed for this step.
(2) IMP => Inosine. IMP + H2O <=> Inosine + Orthophosphate (R01126, EC 3.1.3.5). Catalysed by 5'/3'-nucleotidase: Neut_2324.
(3) From the substrate of step 1: AMP => Adenosine. AMP + H2O <=> Adenosine + Orthophosphate (R00183, EC 3.1.3.5). Catalysed by 5'/3'-nucleotidase: Neut_2324.
(4) Adenosine => Inosine. Adenosine + H2O <=> Inosine + Ammonia (R01560, EC 3.5.4.4). Catalysed by purine-nucleoside/S-methyl-5'-thioadenosine phosphorylase / adenosine deaminase: Neut_0462.
(5) Inosine <=> Hypoxanthine. Inosine + Orthophosphate <=> Hypoxanthine + alpha-D-Ribose 1-phosphate (R01863, EC 2.4.2.1). Catalysed by purine-nucleoside/S-methyl-5'-thioadenosine phosphorylase / adenosine deaminase: Neut_0462.
(6) Hypoxanthine => Xanthine. Reaction R01768 or R01769. No gene is listed for this step.
(7) Xanthine => Urate. Reaction R02103 or R02107. No gene is listed for this step.

## Reaction sequence 6 (genes listed for only part of it)
(1) IMP => N6-(1,2-Dicarboxyethyl)-AMP. GTP + IMP + L-Aspartate <=> GDP + Orthophosphate + N6-(1,2-Dicarboxyethyl)-AMP (R01135, EC 6.3.4.4). Catalysed by adenylosuccinate synthase: Neut_0967.
(2) N6-(1,2-Dicarboxyethyl)-AMP => AMP. N6-(1,2-Dicarboxyethyl)-AMP <=> Fumarate + AMP (R01083, EC 4.3.2.2). Catalysed by adenylosuccinate lyase: Neut_0410.
(3) AMP <=> ADP. Reaction R00127 or R00333. No gene is listed for this step.
(4) ADP <=> ATP. ATP + NDP <=> ADP + Nucleoside triphosphate (R00331, EC 2.7.4.6). Catalysed by nucleoside-diphosphate kinase: Neut_2172.

## Reaction sequence 7 (genes listed for only part of it)
(1) GMP => Guanosine. GMP + H2O <=> Guanosine + Orthophosphate (R01227, EC 3.1.3.5). Catalysed by 5'/3'-nucleotidase: Neut_2324.
(2) Guanosine <=> Guanine. Guanosine + Orthophosphate <=> Guanine + alpha-D-Ribose 1-phosphate (R02147, EC 2.4.2.1). Catalysed by purine-nucleoside/S-methyl-5'-thioadenosine phosphorylase / adenosine deaminase: Neut_0462.
(3) Guanine => Xanthine. Reaction R01676. No gene is listed for this step.
(4) Xanthine => Urate. Reaction R02103 or R02107. No gene is listed for this step.

## Further reactions
  Adenine <=> AMP. AMP + Diphosphate <=> Adenine + 5-Phospho-alpha-D-ribose 1-diphosphate (R00190, EC 2.4.2.7). Catalysed by adenine phosphoribosyltransferase: Neut_0262.
  dGTP => Deoxyguanosine. dGTP + H2O <=> Deoxyguanosine + Triphosphate (R01856, EC 3.1.5.1). Catalysed by dGTPase: Neut_0380.
  dGMP => Deoxyguanosine. dGMP + H2O <=> Deoxyguanosine + Orthophosphate (R01968, EC 3.1.3.5). Catalysed by 5'/3'-nucleotidase: Neut_2324.
  dGMP <=> dGDP. ATP + dGMP <=> ADP + dGDP (R02090, EC 2.7.4.8). Catalysed by guanylate kinase: Neut_0614.
  Cytosine => Uracil. Cytosine + H2O <=> Uracil + Ammonia (R00974, EC 3.5.4.1). Catalysed by cytosine/creatinine deaminase: Neut_1722.
  Uracil => UMP. UMP + Diphosphate <=> Uracil + 5-Phospho-alpha-D-ribose 1-diphosphate (R00966, EC 2.4.2.9). Catalysed by pyrimidine operon attenuation protein / uracil phosphoribosyltransferase: Neut_0450.
  UMP => Uridine. UMP + H2O <=> Uridine + Orthophosphate (R00963, EC 3.1.3.5). Catalysed by 5'/3'-nucleotidase: Neut_2324.
  CMP => Cytidine. CMP + H2O <=> Cytidine + Orthophosphate (R00511, EC 3.1.3.5). Catalysed by 5'/3'-nucleotidase: Neut_2324.
  CMP <=> CDP. ATP + CMP <=> ADP + CDP (R00512, EC 2.7.4.25). Catalysed by CMP/dCMP kinase: Neut_0399.
  dUMP => dUDP. ATP + dUMP <=> ADP + dUDP (R02098, EC 2.7.4.9). Catalysed by dTMP kinase: Neut_0536.
  dUMP => Deoxyuridine. dUMP + H2O <=> Deoxyuridine + Orthophosphate (R02102, EC 3.1.3.5). Catalysed by 5'/3'-nucleotidase: Neut_2324.
  dCMP => Deoxycytidine. dCMP + H2O <=> Deoxycytidine + Orthophosphate (R01664, EC 3.1.3.5). Catalysed by 5'/3'-nucleotidase: Neut_2324.
  dCMP <=> dCDP. ATP + dCMP <=> ADP + dCDP (R01665, EC 2.7.4.25). Catalysed by CMP/dCMP kinase: Neut_0399.
  dCTP => dUTP. dCTP + H2O <=> dUTP + Ammonia (R02325, EC 3.5.4.13). Catalysed by dCTP deaminase: Neut_1923.
  dTMP => Thymidine. dTMP + H2O <=> Thymidine + Orthophosphate (R01569, EC 3.1.3.5). Catalysed by 5'/3'-nucleotidase: Neut_2324.
  dTTP => dTMP. dTTP + H2O <=> dTMP + Diphosphate (R11323, EC 3.6.1.-). Catalysed by nucleoside triphosphate pyrophosphatase: Neut_1613.
  Adenosine <=> AMP. ATP + Adenosine <=> ADP + AMP (R00185, EC 2.7.1.20). Catalysed by adenosine kinase: Neut_1951.
  Adenosine <=> Adenine. Adenosine + Orthophosphate <=> Adenine + alpha-D-Ribose 1-phosphate (R01561, EC 2.4.2.1). Catalysed by purine-nucleoside/S-methyl-5'-thioadenosine phosphorylase / adenosine deaminase: Neut_0462.
  Xanthosine 5'-phosphate => Xanthosine. Xanthosine 5'-phosphate + H2O <=> Xanthosine + Orthophosphate (R02719, EC 3.1.3.5). Catalysed by 5'/3'-nucleotidase: Neut_2324.
  UTP => UMP. UTP + H2O <=> UMP + Diphosphate (R00662, EC 3.6.1.-). Catalysed by nucleoside triphosphate pyrophosphatase: Neut_1613.
  CTP => CMP. CTP + H2O <=> CMP + Diphosphate (R00515, EC 3.6.1.-). Catalysed by nucleoside triphosphate pyrophosphatase: Neut_1613.
  XTP => Xanthosine 5'-phosphate. XTP + H2O <=> Xanthosine 5'-phosphate + Diphosphate (R02720, EC 3.6.1.66). Catalysed by XTP/dITP diphosphohydrolase: Neut_0309.
  dIDP <=> dITP. ATP + dIDP <=> ADP + dITP (R03530, EC 2.7.4.6). Catalysed by nucleoside-diphosphate kinase: Neut_2172.
  dITP => 2'-Deoxyinosine 5'-phosphate. dITP + H2O <=> 2'-Deoxyinosine 5'-phosphate + Diphosphate (R03531, EC 3.6.1.66). Catalysed by XTP/dITP diphosphohydrolase: Neut_0309.
  2'-Deoxyinosine 5'-phosphate => Deoxyinosine. 2'-Deoxyinosine 5'-phosphate + H2O <=> Deoxyinosine + Orthophosphate (R12958, EC 3.1.3.5). Catalysed by 5'/3'-nucleotidase: Neut_2324.
  IDP <=> ITP. ATP + IDP <=> ADP + ITP (R00722, EC 2.7.4.6). Catalysed by nucleoside-diphosphate kinase: Neut_2172.
  dAMP => Deoxyadenosine. dAMP + H2O <=> Deoxyadenosine + Orthophosphate (R02088, EC 3.1.3.5). Catalysed by 5'/3'-nucleotidase: Neut_2324.

Name of this pathway: Nucleotide metabolism - Nitrosomonas eutropha
KEGG pathway net01232
Class: Pathway map

## Modules complete in this genome
  Guanine ribonucleotide biosynthesis, IMP => GDP,GTP (M00050)
  Pyrimidine ribonucleotide biosynthesis, UMP => UDP/UTP,CDP/CTP (M00052)
  Deoxyribonucleotide biosynthesis, ADP/GDP/CDP/UDP => dATP/dGTP/dCTP/dUTP (M00053)
  Pyrimidine deoxyribonucleotide biosynthesis, UDP => dTTP (M00938)
